418136.12 (emmamglass/PATHGENN): Ether lipid metabolism
Organism: Francisella tularensis subsp. tularensis WY96-3418
3 reactions and 4 genes.
The model file names no subsystems; reactions are grouped by the subsystem or pathway that their identifiers have in BiGG, VMH, KEGG or MetaCyc, so a group may be only a fragment of its pathway.
The model names genes by KEGG entries, such as mmai:sS8_2624. These are probably homologs, not this organism's own genes.

reaction | equation | compartment | EC | gene rule | PMID
rxn33140_c: R07385 | Plasmenylethanolamine + H2O <-> 2-Acyl-1-(1-alkenyl)-sn-glycero-3-phosphate + H+ + Aminoethanol | cytosol | 3.1.4.4 | mmai:sS8_2624 or xtn:FD63_09840 | -
rxn06610_c: 1-Alkyl-2-acyl-sn-glycero-3-phosphate phosphohydrolase | 2-Acyl-1-alkyl-sn-glycero-3-phosphate + H2O <-> 1-Alkyl-2-acylglycerol + Phosphate | cytosol | 3.1.3.4 | ftl:FTL_1728 | -
rxn31520_c: Plasmenylethanolamine ethanolamine phosphohydrolase | H2O + Plasmenylethanolamine <-> 1-Alkenyl-2-acylglycerol + H+ + Phosphoethanolamine | cytosol | 3.1.4.3 | ftw:FTW_1838 | -

Genes: mmai:sS8_2624, xtn:FD63_09840, ftl:FTL_1728, ftw:FTW_1838